One subsystem of filtered-Reactions.tbl (DriesClose/Validation-PaRMMoSaHN), a genome-scale metabolic model of an organism or community that the file does not name: 3 reactions and 2 genes.

1. Acetyl-CoA carbon-dioxide ligase, EC 2.1.3.15
   Acetyl-CoA + carboxybiotin => Malonyl-CoA + BIOT  (cytosol)
   Genes: BPNJPA_01085

2. biotin-carboxyl-carrier-protein:carbon-dioxide ligase (ADP-forming), EC 6.3.4.14
   ATP + H2CO3 + Holo-[carboxylase] => H+ + ADP + Phosphate + Carboxybiotin-carboxyl-carrier protein  (cytosol)
   Genes: BPNJPA_01090

3. Acetyl-CoA:carbon-dioxide ligase (ADP-forming), EC 2.1.3.15
   Acetyl-CoA + Carboxybiotin-carboxyl-carrier protein => Malonyl-CoA + Holo-[carboxylase]  (cytosol)
   Genes: BPNJPA_01085

Genes: BPNJPA_01085, BPNJPA_01090

Subsystem: glyoxylate assimilation